One subsystem of AGORA2 Yersinia pseudotuberculosis B 7195, a genome-scale metabolic model of Yersinia pseudotuberculosis B 7195, version 2.01: 5 reactions and 5 genes.

reaction | equation | compartment | EC | gene rule | PMID
UDP-apiose:apigenin 7-O-beta-D-glucoside 2-O-beta-D-apiofuranosyltransferase | Apigenin 7-O-beta-D-glucoside + UDP-apiose <-> Apigenin 7-O-[beta-D-apiosyl-(1->2)-beta-D-glucoside] + H+ + UDP | cytosol | - | QZ51_RS01085 | -
ATP:L-arabinose 1-phosphotransferase | L-arabinose + ATP <-> ADP + beta-L-Arabinose 1-phosphate | cytosol | - | WP_002209105.1 or QZ51_RS04560 | -
a-galactosidase (melibiose) | H2O + Melibiose -> D-Galactose + D-glucose | cytosol | 3.2.1.22 | QZ51_RS14015 or WP_032466260.1 | -
a-galactosidase (stachyose) | H2O + Stachyose <-> D-Galactose + Raffinose | cytosol | 3.2.1.22 | WP_032466260.1 or QZ51_RS14015 | -
Raffinose galactohydrolase | H2O + Raffinose -> D-Galactose + Sucrose | cytosol | 3.2.1.22 | WP_032466260.1 or QZ51_RS14015 | -

Subsystem: Plant polysaccharide degradation